stearate biosynthesis I (animals and fungi) in an organism or community that the file does not name
Subsystem of bsubtilis (hollowjellyfish0405/GEM-Analysis-gapseq-AlphaGEM-Zebrafish), a genome-scale metabolic model of an organism or community that the file does not name. It holds 47 reactions and 3 genes.

1. Butanoate:CoA ligase (AMP-forming) (rxn00873_c0), EC 6.2.1.3
   ATP + CoA + Butyrate => PPi + H+ + AMP + Butyryl-CoA  (cytosol)
   Genes: sp_O07610_O07610 or sp_O31826_O31826 or sp_P94547_P94547
   KEGG R01176; MetaNetX MNXR106852

2. FACOAL140(ISO) (rxn05247_c0), EC 6.2.1.3
   ATP + CoA + fa1 => PPi + AMP + fa1coa  (cytosol)
   Genes: sp_O07610_O07610 or sp_O31826_O31826 or sp_P94547_P94547

3. FACOAL150(anteiso) (rxn05248_c0), EC 6.2.1.3
   ATP + CoA + fa4 => PPi + AMP + fa4coa  (cytosol)
   Genes: sp_O07610_O07610 or sp_O31826_O31826 or sp_P94547_P94547

4. FACOAL150(ISO) (rxn05249_c0), EC 6.2.1.3
   ATP + CoA + fa3 => PPi + AMP + fa3coa  (cytosol)
   Genes: sp_O07610_O07610 or sp_O31826_O31826 or sp_P94547_P94547

5. FACOAL160(ISO) (rxn05250_c0), EC 6.2.1.3
   ATP + CoA + fa6 => PPi + AMP + fa6coa  (cytosol)
   Genes: sp_O07610_O07610 or sp_O31826_O31826 or sp_P94547_P94547

6. FACOAL170(anteiso) (rxn05251_c0), EC 6.2.1.3
   ATP + CoA + fa12 => PPi + AMP + fa12coa  (cytosol)
   Genes: sp_O07610_O07610 or sp_O31826_O31826 or sp_P94547_P94547

7. FACOAL170(ISO) (rxn05252_c0), EC 6.2.1.3
   ATP + CoA + fa11 => PPi + AMP + fa11coa  (cytosol)
   Genes: sp_O07610_O07610 or sp_O31826_O31826 or sp_P94547_P94547

8. fatty-acid-CoA ligase (decanoate transport via vectoral Co-A coupling) (rxn08448_c0), EC 6.2.1.3
   ATP [cytosol] + CoA [cytosol] + H+ [extracellular space] + Decanoate [extracellular space] => PPi [cytosol] + 2 H+ [cytosol] + AMP [cytosol] + Decanoyl-CoA [cytosol]
   Genes: sp_O07610_O07610 or sp_O31826_O31826 or sp_P94547_P94547

9. decanoyl-CoA hydrolase (rxn08439_c0), EC 3.1.2.2
   H2O + Decanoyl-CoA => H+ + CoA + Decanoate  (cytosol)
   MetaNetX MNXR122908

10. fatty-acid--CoA ligase (decanoate), peroxisomal (rxn09453_c0), EC 6.2.1.3
   ATP + CoA + Decanoate => PPi + H+ + AMP + Decanoyl-CoA  (cytosol)
   Genes: sp_O07610_O07610 or sp_O31826_O31826 or sp_P94547_P94547
   MetaNetX MNXR118203

11. fatty-acid-CoA ligase (dodecanoate transport via vectoral Co-A coupling) (rxn08449_c0), EC 6.2.1.3
   ATP [cytosol] + CoA [cytosol] + H+ [extracellular space] + ddca [extracellular space] => PPi [cytosol] + 2 H+ [cytosol] + AMP [cytosol] + Lauroyl-CoA [cytosol]
   Genes: sp_O07610_O07610 or sp_O31826_O31826 or sp_P94547_P94547

12. lauroyl-CoA hydrolase (rxn08440_c0), EC 3.1.2.2
   H2O + Lauroyl-CoA => H+ + CoA + ddca  (cytosol)
   MetaNetX MNXR122907

13. acyl-coenzyme A ligase (rxn09452_c0), EC 6.2.1.3
   ATP + CoA + ddca => PPi + H+ + AMP + Lauroyl-CoA  (cytosol)
   Genes: sp_O07610_O07610 or sp_O31826_O31826 or sp_P94547_P94547
   MetaNetX MNXR120051

14. fatty-acid-CoA ligase (tetradecanoate transport via vectoral Co-A coupling) (rxn08450_c0), EC 6.2.1.3
   ATP [cytosol] + CoA [cytosol] + H+ [extracellular space] + Myristic acid [extracellular space] => PPi [cytosol] + 2 H+ [cytosol] + AMP [cytosol] + Myristoyl-CoA [cytosol]
   Genes: sp_O07610_O07610 or sp_O31826_O31826 or sp_P94547_P94547

15. myristoyl-CoA hydrolase (rxn08441_c0), EC 3.1.2.2
   H2O + Myristoyl-CoA => H+ + CoA + Myristic acid  (cytosol)
   MetaNetX MNXR122906

16. acyl-coenzyme A ligase (rxn05736_c0), EC 6.2.1.3
   ATP + CoA + Myristic acid => PPi + H+ + AMP + Myristoyl-CoA  (cytosol)
   Genes: sp_O07610_O07610 or sp_O31826_O31826 or sp_P94547_P94547

17. fatty-acid-CoA ligase (tetradecenoate transport via vectoral Co-A coupling) (rxn08451_c0), EC 6.2.1.3
   ATP [cytosol] + CoA [cytosol] + H+ [extracellular space] + tetradecenoate [extracellular space] => PPi [cytosol] + H+ [cytosol] + AMP [cytosol] + Tetradecenoyl-CoA [cytosol]
   Genes: sp_O07610_O07610 or sp_O31826_O31826 or sp_P94547_P94547

18. fatty-acid-CoA ligase (hexadecanoate transport via vectoral Co-A coupling) (rxn08452_c0), EC 6.2.1.3
   ATP [cytosol] + CoA [cytosol] + H+ [extracellular space] + Palmitate [extracellular space] => PPi [cytosol] + 2 H+ [cytosol] + AMP [cytosol] + Palmitoyl-CoA [cytosol]
   Genes: sp_O07610_O07610 or sp_O31826_O31826 or sp_P94547_P94547

19. Palmitoyl-CoA hydrolase (rxn00943_c0), EC 3.1.2.2
   H2O + Palmitoyl-CoA => H+ + CoA + Palmitate  (cytosol)
   KEGG R01274; MetaNetX MNXR99131

20. Palmitate:CoA ligase (AMP-forming) (rxn00947_c0), EC 6.2.1.3
   ATP + CoA + Palmitate => PPi + H+ + AMP + Palmitoyl-CoA  (cytosol)
   Genes: sp_O07610_O07610 or sp_O31826_O31826 or sp_P94547_P94547
   KEGG R01280; MetaNetX MNXR99153

21. fatty-acid-CoA ligase (hexadecenoate transport via vectoral Co-A coupling) (rxn08453_c0), EC 6.2.1.3
   ATP [cytosol] + CoA [cytosol] + H+ [extracellular space] + hexadecenoate [extracellular space] => PPi [cytosol] + H+ [cytosol] + AMP [cytosol] + Hexadecenoyl-CoA [cytosol]
   Genes: sp_O07610_O07610 or sp_O31826_O31826 or sp_P94547_P94547

22. fatty-acid-CoA ligase (octadecanoate transport via vectoral Co-A coupling) (rxn08454_c0), EC 6.2.1.3
   ATP [cytosol] + CoA [cytosol] + H+ [extracellular space] + ocdca [extracellular space] => PPi [cytosol] + 2 H+ [cytosol] + AMP [cytosol] + strcoa [cytosol]
   Genes: sp_O07610_O07610 or sp_O31826_O31826 or sp_P94547_P94547

23. Stearoyl-CoA hydrolase (rxn08444_c0), EC 3.1.2.2
   H2O + strcoa => H+ + CoA + ocdca  (cytosol)
   KEGG R08174; MetaNetX MNXR99133

24. acyl-coenzyme A ligase (rxn09449_c0), EC 6.2.1.3
   ATP + CoA + ocdca => PPi + H+ + AMP + strcoa  (cytosol)
   Genes: sp_O07610_O07610 or sp_O31826_O31826 or sp_P94547_P94547
   MetaNetX MNXR99164

25. fatty-acid-CoA ligase (octadecenoate transport via vectoral Co-A coupling) (rxn08455_c0), EC 6.2.1.3
   ATP [cytosol] + CoA [cytosol] + H+ [extracellular space] + octadecenoate [extracellular space] => PPi [cytosol] + H+ [cytosol] + AMP [cytosol] + Octadecenoyl-CoA [cytosol]
   Genes: sp_O07610_O07610 or sp_O31826_O31826 or sp_P94547_P94547

26. fatty-acid-CoA ligase (hexanoate transport via vectoral Co-A coupling) (rxn08456_c0), EC 6.2.1.3
   ATP [cytosol] + CoA [cytosol] + H+ [extracellular space] + Hexanoate [extracellular space] => PPi [cytosol] + 2 H+ [cytosol] + AMP [cytosol] + Hexanoyl-CoA [cytosol]
   Genes: sp_O07610_O07610 or sp_O31826_O31826 or sp_P94547_P94547

27. fatty-acid-CoA ligase (octanoate transport via vectoral Co-A coupling) (rxn08457_c0), EC 6.2.1.3
   ATP [cytosol] + CoA [cytosol] + H+ [extracellular space] + octanoate [extracellular space] => PPi [cytosol] + 2 H+ [cytosol] + AMP [cytosol] + Octanoyl-CoA [cytosol]
   Genes: sp_O07610_O07610 or sp_O31826_O31826 or sp_P94547_P94547

28. octanoyl-CoA ligase (rxn09444_c0), EC 6.2.1.3
   ATP + CoA + octanoate => PPi + H+ + AMP + Octanoyl-CoA  (cytosol)
   Genes: sp_O07610_O07610 or sp_O31826_O31826 or sp_P94547_P94547
   MetaNetX MNXR99205

29. fatty-acid--CoA ligase (octadecynoate) (rxn09447_c0), EC 6.2.1.3
   ATP + CoA + octadecynoate => PPi + AMP + Octadecynoyl-CoA  (cytosol)
   Genes: sp_O07610_O07610 or sp_O31826_O31826 or sp_P94547_P94547

30. fatty-acid--CoA ligase (Iso-C16:1) (rxn10019_c0), EC 6.2.1.3
   ATP + CoA + Fatty acid (Iso-C16:1) <=> PPi + H+ + AMP + Iso-C16:1 CoA  (cytosol)
   Genes: sp_O07610_O07610 or sp_O31826_O31826 or sp_P94547_P94547

31. fatty-acid--CoA ligase (anteiso-C17:1) (rxn10020_c0), EC 6.2.1.3
   ATP + CoA + Fatty acid (Anteiso-C17:1) <=> PPi + H+ + AMP + Anteiso-C17:1 CoA  (cytosol)
   Genes: sp_O07610_O07610 or sp_O31826_O31826 or sp_P94547_P94547

32. fatty-acid--CoA ligase (Iso-C17:1) (rxn10021_c0), EC 6.2.1.3
   ATP + CoA + Fatty acid (Iso-C17:1) <=> PPi + H+ + AMP + Iso-C17:1 CoA  (cytosol)
   Genes: sp_O07610_O07610 or sp_O31826_O31826 or sp_P94547_P94547

33. fatty-acid--CoA ligase (Iso-C14:0) (rxn10404_c0), EC 6.2.1.3
   ATP + CoA + fa1 => PPi + AMP + Iso-C14:0 CoA  (cytosol)
   Genes: sp_O07610_O07610 or sp_O31826_O31826 or sp_P94547_P94547

34. fatty-acid--CoA ligase (anteiso-C15:0) (rxn10405_c0), EC 6.2.1.3
   ATP + CoA + fa4 => PPi + AMP + Anteiso-C15:0 CoA  (cytosol)
   Genes: sp_O07610_O07610 or sp_O31826_O31826 or sp_P94547_P94547

35. fatty-acid--CoA ligase (Iso-C15:0) (rxn10406_c0), EC 6.2.1.3
   ATP + CoA + fa3 => PPi + AMP + Iso-C15:0 CoA  (cytosol)
   Genes: sp_O07610_O07610 or sp_O31826_O31826 or sp_P94547_P94547

36. fatty-acid--CoA ligase (Iso-C16:0) (rxn10407_c0), EC 6.2.1.3
   ATP + CoA + fa6 => PPi + AMP + Iso-C16:0 CoA  (cytosol)
   Genes: sp_O07610_O07610 or sp_O31826_O31826 or sp_P94547_P94547

37. fatty-acid--CoA ligase (Iso-C17:0) (rxn10409_c0), EC 6.2.1.3
   ATP + CoA + fa11 => PPi + AMP + Iso-C17:0 CoA  (cytosol)
   Genes: sp_O07610_O07610 or sp_O31826_O31826 or sp_P94547_P94547

38. Icosanoyl-CoA hydrolase (rxn11710_c0), EC 3.1.2.2
   H2O + Icosanoyl-CoA => 2 H+ + CoA + Arachidic acid  (cytosol)
   KEGG R08175; MetaNetX MNXR111749

39. Oleoyl-CoA hydrolase (rxn11711_c0), EC 3.1.2.2
   H2O + Oleoyl-CoA => H+ + CoA + Oleate  (cytosol)
   KEGG R08176; MetaNetX MNXR111750

40. acyl coa transferase (c18:1(c9)) (rxn12282_c0), EC 6.2.1.3
   ATP + CoA + Oleate => PPi + H+ + AMP + cis-octadec-9-enoyl-coa  (cytosol)
   Genes: sp_O07610_O07610 or sp_O31826_O31826 or sp_P94547_P94547
   MetaNetX MNXR122919

41. Linoleoyl-CoA hydrolase (rxn11712_c0), EC 3.1.2.2
   H2O + Linoleoyl-CoA => 2 H+ + CoA + Linoleate  (cytosol)
   KEGG R08177; MetaNetX MNXR99136

42. rxn11713 (rxn11713_c0), EC 3.1.2.2
   H2O + alpha-Linolenoyl-CoA => 2 H+ + CoA + Linolenate  (cytosol)
   KEGG R08178; MetaNetX MNXR99138

43. rxn11714 (rxn11714_c0), EC 3.1.2.2
   H2O + (5Z,8Z,11Z,14Z,17Z)-Icosapentaenoyl-CoA => 2 H+ + CoA + Eicosapentaenoic acid  (cytosol)
   KEGG R08179; MetaNetX MNXR111751

44. rxn11715 (rxn11715_c0), EC 3.1.2.2
   H2O + (4Z,7Z,10Z,13Z,16Z,19Z)-Docosahexaenoyl-CoA => 2 H+ + CoA + Docosahexaenoic acid  (cytosol)
   KEGG R08180; MetaNetX MNXR111752

45. rxn11716 (rxn11716_c0), EC 3.1.2.2
   H2O + gamma-Linolenoyl-CoA => 2 H+ + CoA + Gamolenic acid  (cytosol)
   KEGG R08181; MetaNetX MNXR111753

46. rxn11717 (rxn11717_c0), EC 3.1.2.2
   H2O + 8,11,14-Icosatrienoyl-CoA => 2 H+ + CoA + 8,11,14-Icosatrienoate  (cytosol)
   KEGG R08182; MetaNetX MNXR111754

47. rxn11718 (rxn11718_c0), EC 3.1.2.2
   H2O + Arachidonyl-CoA => 2 H+ + CoA + Arachidonate  (cytosol)
   KEGG R08183; MetaNetX MNXR111755